One subsystem of AGORA2 Enterococcus faecium 504, a genome-scale metabolic model of Enterococcus faecium 504, version 2.01: 11 reactions and 13 genes.

- N6-(1,2-Dicarboxyethyl)-AMP ⇌ AMP + Fumarate in the cytosol. adenylsuccinate lyase (EC 4.3.2.2), encoded by (HMPREF1347_RS03900 or WP_002306865.1) or (WP_002306865.1 or HMPREF1347_RS03900).
- (S)-2-[5-Amino-1-(5-phospho-D-ribosyl)imidazole-4-carboxamido]succinate ⇌ 5-Amino-1-(5-Phospho-D-ribosyl)imidazole-4-carboxamide + Fumarate in the cytosol. adenylosuccinate lyase (EC 4.3.2.2), encoded by (WP_002306865.1 or HMPREF1347_RS03900) or (WP_002306865.1 or HMPREF1347_RS03900).
- 10-Formyltetrahydrofolate + 5-Amino-1-(5-Phospho-D-ribosyl)imidazole-4-carboxamide ⇌ 5-Formamido-1-(5-phospho-D-ribosyl)imidazole-4-carboxamide + 5,6,7,8-Tetrahydrofolate in the cytosol. Phosphoribosylaminoimidazolecarboxamide Formyltransferase (EC 2.1.2.3), encoded by 1134805.3.51_12.peg.
- H2O + IMP ⇌ 5-Formamido-1-(5-phospho-D-ribosyl)imidazole-4-carboxamide in the cytosol. IMP Cyclohydrolase (EC 2.1.2.3, 3.5.4.10), encoded by 1134805.3.51_12.peg.
- L-glutamine + H2O + 5-Phospho-alpha-D-ribose 1-diphosphate → L-glutamate + Diphosphate + 5-Phospho-beta-D-ribosylamine in the cytosol. Glutamine Phosphoribosyldiphosphate Amidotransferase (EC 2.4.2.14), encoded by 1134805.3.54.peg.
- ATP + Glycine + 5-Phospho-beta-D-ribosylamine → ADP + N1-(5-Phospho-D-ribosyl)glycinamide + H+ + phosphate in the cytosol. phosphoribosylglycinamide synthetase (EC 6.3.4.13), encoded by 1134805.3.50.peg.
- 10-Formyltetrahydrofolate + N1-(5-Phospho-D-ribosyl)glycinamide → N2-Formyl-N1-(5-phospho-D-ribosyl)glycinamide + H+ + 5,6,7,8-Tetrahydrofolate in the cytosol. phosphoribosylglycinamide formyltransferase, irreversible (EC 2.1.2.2), encoded by 1134805.3.52_3.peg.
- ATP + N2-Formyl-N1-(5-phospho-D-ribosyl)glycinamide + L-glutamine + H2O → ADP + 2-(Formamido)-N1-(5-phospho-D-ribosyl)acetamidine + L-glutamate + H+ + phosphate in the cytosol. Phosphoribosylformylglycinamidine Synthase (EC 6.3.5.3), encoded by 1134805.3.55_5.peg or 1134805.3.56_6.peg or 1134805.3.57_7.peg.
- ATP + 2-(Formamido)-N1-(5-phospho-D-ribosyl)acetamidine → ADP + 5-amino-1-(5-phospho-D-ribosyl)imidazole + 2 H+ + phosphate in the cytosol. phosphoribosylaminoimidazole synthase (EC 6.3.3.1), encoded by 1134805.3.53_8.peg.
- 5-amino-1-(5-phospho-D-ribosyl)imidazole + ATP + Bicarbonate → 5-amino-1-(5-phospho-D-ribosyl)imidazole-4-carboxylate + ADP + H+ + phosphate in the cytosol. Phosphoribosylaminoimidazole carboxylase (EC 4.1.1.21), encoded by 1134805.3.61_9.peg or 1134805.3.62_22.peg.
- 5-amino-1-(5-phospho-D-ribosyl)imidazole-4-carboxylate + L-aspartate + ATP → (S)-2-[5-Amino-1-(5-phospho-D-ribosyl)imidazole-4-carboxamido]succinate + ADP + H+ + phosphate in the cytosol. phosphoribosylaminoimidazolesuccinocarboxamide synthase (EC 6.3.2.6), encoded by 1134805.3.58_10.peg.

Subsystem: Purine synthesis